One subsystem of iGC535_Chlorobenzene (abzuniga22/gem3), a genome-scale metabolic model of Nitrosomonas europaea: 11 reactions and 14 genes.

1. Alanyl-tRNA synthetase, EC 6.1.1.7
   L-Alanine + ATP + TRNA(Ala) -> AMP + Diphosphate + L-Alanyl-tRNA(Ala)  (cytosol)
   Genes: ALW85_RS10045
   Note: Reaction included by getModelFromHomology

2. Aspartyl-tRNA synthetase, EC 6.1.1.12, 6.1.1.23
   L-Aspartate + ATP + TRNA(Asp) -> AMP + Diphosphate + L-Aspartyl-tRNA(Asp)  (cytosol)
   Genes: ALW85_RS11765
   Note: Reaction included by getModelFromHomology

3. Cysteinyl-tRNA synthetase, EC 6.1.1.15, 6.1.1.16
   ATP + L-Cysteine + TRNA(Cys) -> AMP + Diphosphate + L-Cysteinyl-tRNA(Cys)  (cytosol)
   Genes: (ALW85_RS00235) or (ALW85_RS06860)
   Note: Reaction included by getModelFromHomology

4. Methionyl-tRNA formyltransferase, EC 2.1.2.9
   10-Formyltetrahydrofolate + L-Methionyl-tRNA (Met) -> H+ + 5,6,7,8-Tetrahydrofolate + N-Formylmethionyl-tRNA  (cytosol)
   Genes: (ALW85_RS10255) or (ALW85_RS11335)
   Note: Reaction included by getModelFromHomology

5. Glutaminyl-tRNA synthetase, EC 6.1.1.18
   ATP + L-Glutamine + TRNA(Gln) -> AMP + Diphosphate + L-Glutaminyl-tRNA(Gln)  (cytosol)
   Genes: (ALW85_RS12285) or (ALW85_RS12320)
   Note: Reaction included by getModelFromHomology

6. Glycyl-tRNA synthetase, EC 6.1.1.14
   ATP + Glycine + TRNA(Gly) -> AMP + Diphosphate + Glycyl-tRNA(Gly)  (cytosol)
   Genes: (ALW85_RS06155) and (ALW85_RS06160)
   Note: Reaction included by getModelFromHomology

7. Histidyl-tRNA synthetase, EC 6.1.1.21
   ATP + L-Histidine + TRNA(His) -> AMP + Diphosphate + L-Histidyl-tRNA(His)  (cytosol)
   Genes: ALW85_RS00785
   Note: Reaction included by getModelFromHomology

8. Lysyl-tRNA synthetase, EC 6.1.1.6
   ATP + L-Lysine + TRNA(Lys) -> AMP + Diphosphate + L-Lysine-tRNA (Lys)  (cytosol)
   Genes: ALW85_RS12280
   Note: Reaction included by getModelFromHomology

9. Prolyl-tRNA synthetase, EC 6.1.1.15
   ATP + L-Proline + TRNA(Pro) -> AMP + Diphosphate + L-Prolyl-tRNA(Pro)  (cytosol)
   Genes: ALW85_RS06860
   Note: Reaction included by getModelFromHomology

10. Seryl-tRNA synthetase (selenocystein), EC 6.1.1.11
   ATP + L-Serine + TRNA(SeCys) -> AMP + Diphosphate + L-Seryl-tRNA(Sec)  (cytosol)
   Genes: ALW85_RS00935
   Note: Reaction included by getModelFromHomology

11. Threonyl-tRNA synthetase, EC 6.1.1.3
   ATP + L-Threonine + TRNA(Thr) -> AMP + Diphosphate + L-Threonyl-tRNA(Thr)  (cytosol)
   Genes: ALW85_RS05010
   Note: Reaction included by getModelFromHomology

Subsystem: tRNA Charging